Carnobacterium_maltaromaticum_A39_bc83_testmultiplegenomes (TheMEMOLab/SalmonMicrobialGenomeAtlas_SMGA): Phenylalanine, tyrosine and tryptophan biosynthesis
Organism: Carnobacterium maltaromaticum
21 reactions and 29 genes.
The model file names no subsystems; reactions are grouped by the subsystem or pathway that their identifiers have in BiGG, VMH, KEGG or MetaCyc, so a group may be only a fragment of its pathway.

1. Phosphoenolpyruvate D erythrose 4 phosphate C 1 carboxyvinyltransferase phosphate hydrolysing 2 carboxy 2 oxoethyl forming, EC 2.5.1.54, 4.1.2.15
   H2O + Phosphoenolpyruvate + D-Erythrose 4-phosphate → Phosphate + 2-Dehydro-3-deoxy-D-arabino-heptonate 7-phosphate  (cytosol)
   Genes: Carnobacterium_maltaromaticum_A39_bc83__testmultiplegenomes.RAST.CDS.286 or Carnobacterium_maltaromaticum_A39_bc83__testmultiplegenomes.RAST.CDS.285

2. 2 Dehydro 3 deoxy D arabino heptonate 7 phosphate phosphate lyase cyclyzing, EC 4.2.3.4
   2-Dehydro-3-deoxy-D-arabino-heptonate 7-phosphate → Phosphate + 3-Dehydroquinate  (cytosol)
   Genes: Carnobacterium_maltaromaticum_A39_bc83__testmultiplegenomes.RAST.CDS.287

3. L quinate NAD plus 3 oxidoreductase, EC 1.1.1.24, 1.1.1.282
   NAD+ + quint ⇌ H+ + NADH + 3-Dehydroquinate  (cytosol)
   Genes: Carnobacterium_maltaromaticum_A39_bc83__testmultiplegenomes.RAST.CDS.3236 or Carnobacterium_maltaromaticum_A39_bc83__testmultiplegenomes.RAST.CDS.284 or Carnobacterium_maltaromaticum_A39_bc83__testmultiplegenomes.RAST.CDS.3235

4. 3 Dehydroquinate hydro lyase, EC 4.2.1.10
   3-Dehydroquinate → H2O + 3-Dehydroshikimate  (cytosol)
   Genes: Carnobacterium_maltaromaticum_A39_bc83__testmultiplegenomes.RAST.CDS.3233

5. Shikimate NADP plus 3 oxidoreductase, EC 1.1.1.25, 1.1.1.282
   NADP+ + Shikimate ⇌ H+ + NADPH + 3-Dehydroshikimate  (cytosol)
   Genes: Carnobacterium_maltaromaticum_A39_bc83__testmultiplegenomes.RAST.CDS.3236 or Carnobacterium_maltaromaticum_A39_bc83__testmultiplegenomes.RAST.CDS.284 or Carnobacterium_maltaromaticum_A39_bc83__testmultiplegenomes.RAST.CDS.3235

6. shikimate NAD plus 3 oxidoreductase, EC 1.1.1.-, 1.1.1.282
   NAD+ + Shikimate ⇌ H+ + NADH + 3-Dehydroshikimate  (cytosol)
   Genes: Carnobacterium_maltaromaticum_A39_bc83__testmultiplegenomes.RAST.CDS.3235 or Carnobacterium_maltaromaticum_A39_bc83__testmultiplegenomes.RAST.CDS.284 or Carnobacterium_maltaromaticum_A39_bc83__testmultiplegenomes.RAST.CDS.3236

7. L quinate NADP plus 3 oxidoreductase, EC 1.1.1.282
   NADP+ + quint ⇌ H+ + NADPH + 3-Dehydroquinate  (cytosol)
   Genes: Carnobacterium_maltaromaticum_A39_bc83__testmultiplegenomes.RAST.CDS.3235 or Carnobacterium_maltaromaticum_A39_bc83__testmultiplegenomes.RAST.CDS.3236 or Carnobacterium_maltaromaticum_A39_bc83__testmultiplegenomes.RAST.CDS.284

8. ATP shikimate 3 phosphotransferase, EC 2.7.1.71
   ATP + Shikimate → ADP + H+ + Shikimate 5-phosphate  (cytosol)
   Genes: Carnobacterium_maltaromaticum_A39_bc83__testmultiplegenomes.RAST.CDS.291

9. Phosphoenolpyruvate 3 phosphoshikimate 5 O 1 carboxyvinyl transferase, EC 2.5.1.19
   Phosphoenolpyruvate + Shikimate 5-phosphate ⇌ Phosphate + 5-O-(1-Carboxyvinyl)-3-phosphoshikimate  (cytosol)
   Genes: Carnobacterium_maltaromaticum_A39_bc83__testmultiplegenomes.RAST.CDS.290

10. 5 O 1 Carboxyvinyl 3 phosphoshikimate phosphate lyase chorismate forming, EC 4.2.3.5
   5-O-(1-Carboxyvinyl)-3-phosphoshikimate → Phosphate + Chorismate  (cytosol)
   Genes: Carnobacterium_maltaromaticum_A39_bc83__testmultiplegenomes.RAST.CDS.288

11. chorismate pyruvate lyase amino accepting anthranilate forming, EC 4.1.3.27
   Ammonium + Chorismate → H2O + H+ + Pyruvate + Anthranilate  (cytosol)
   Genes: (Carnobacterium_maltaromaticum_A39_bc83__testmultiplegenomes.RAST.CDS.1915 or Carnobacterium_maltaromaticum_A39_bc83__testmultiplegenomes.RAST.CDS.1914) and (Carnobacterium_maltaromaticum_A39_bc83__testmultiplegenomes.RAST.CDS.1917 or Carnobacterium_maltaromaticum_A39_bc83__testmultiplegenomes.RAST.CDS.1918 or Carnobacterium_maltaromaticum_A39_bc83__testmultiplegenomes.RAST.CDS.1916)

12. N 5 Phospho D ribosylanthranilate pyrophosphate phosphoribosyl transferase, EC 2.4.2.18
   5-Phospho-alpha-D-ribose 1-diphosphate + Anthranilate → H+ + Diphosphate + N-(5-Phospho-D-ribosyl)anthranilate  (cytosol)
   Genes: Carnobacterium_maltaromaticum_A39_bc83__testmultiplegenomes.RAST.CDS.1912 or Carnobacterium_maltaromaticum_A39_bc83__testmultiplegenomes.RAST.CDS.1913

13. N 5 Phospho beta D ribosylanthranilate ketol isomerase, EC 5.3.1.24
   N-(5-Phospho-D-ribosyl)anthranilate ⇌ 1-(2-Carboxyphenylamino)-1-deoxy-D-ribulose 5-phosphate  (cytosol)
   Genes: Carnobacterium_maltaromaticum_A39_bc83__testmultiplegenomes.RAST.CDS.1909

14. 1 2 Carboxyphenylamino 1 deoxy D ribulose 5 phosphate carboxy lyasecyclizing, EC 4.1.1.48
   H+ + 1-(2-Carboxyphenylamino)-1-deoxy-D-ribulose 5-phosphate → H2O + CO2 + C'-(3-Indolyl)-glycerol 3-phosphate  (cytosol)
   Genes: Carnobacterium_maltaromaticum_A39_bc83__testmultiplegenomes.RAST.CDS.1911 or Carnobacterium_maltaromaticum_A39_bc83__testmultiplegenomes.RAST.CDS.1910

15. 1S 2R 1 C indol 3 ylglycerol 3 phosphate D glyceraldehyde 3 phosphate lyase, EC 4.1.2.8, 4.2.1.20
   C'-(3-Indolyl)-glycerol 3-phosphate ⇌ Indole + Glyceraldehyde 3-phosphate  (cytosol)
   Genes: (Carnobacterium_maltaromaticum_A39_bc83__testmultiplegenomes.RAST.CDS.1908 or Carnobacterium_maltaromaticum_A39_bc83__testmultiplegenomes.RAST.CDS.1907) and Carnobacterium_maltaromaticum_A39_bc83__testmultiplegenomes.RAST.CDS.1906

16. L serine hydro lyase adding indole L tryptophan forming, EC 4.2.1.122, 4.2.1.20
   L-Serine + Indole → H2O + L-Tryptophan  (cytosol)
   Genes: Carnobacterium_maltaromaticum_A39_bc83__testmultiplegenomes.RAST.CDS.1906 and (Carnobacterium_maltaromaticum_A39_bc83__testmultiplegenomes.RAST.CDS.1907 or Carnobacterium_maltaromaticum_A39_bc83__testmultiplegenomes.RAST.CDS.1908)

17. Chorismate pyruvate lyase amino accepting, EC 4.1.3.27
   L-Glutamine + Chorismate → H+ + Pyruvate + L-Glutamate + Anthranilate  (cytosol)
   Genes: (Carnobacterium_maltaromaticum_A39_bc83__testmultiplegenomes.RAST.CDS.1916 or Carnobacterium_maltaromaticum_A39_bc83__testmultiplegenomes.RAST.CDS.1918 or Carnobacterium_maltaromaticum_A39_bc83__testmultiplegenomes.RAST.CDS.1917) and (Carnobacterium_maltaromaticum_A39_bc83__testmultiplegenomes.RAST.CDS.1915 or Carnobacterium_maltaromaticum_A39_bc83__testmultiplegenomes.RAST.CDS.1914)

18. Chorismate pyruvatemutase, EC 5.4.99.5
   Chorismate → Prephenate  (cytosol)
   Genes: Carnobacterium_maltaromaticum_A39_bc83__testmultiplegenomes.RAST.CDS.312 or (Carnobacterium_maltaromaticum_A39_bc83__testmultiplegenomes.RAST.CDS.293 or Carnobacterium_maltaromaticum_A39_bc83__testmultiplegenomes.RAST.CDS.292)

19. prephenate hydro lyase decarboxylating phenylpyruvate forming, EC 4.2.1.51, 4.2.1.91
   H+ + Prephenate → H2O + CO2 + Phenylpyruvate  (cytosol)
   Genes: Carnobacterium_maltaromaticum_A39_bc83__testmultiplegenomes.RAST.CDS.312 or (Carnobacterium_maltaromaticum_A39_bc83__testmultiplegenomes.RAST.CDS.292 or Carnobacterium_maltaromaticum_A39_bc83__testmultiplegenomes.RAST.CDS.293)

20. Prephenate NAD plus oxidoreductasedecarboxylating, EC 1.3.1.12
   NAD+ + Prephenate → CO2 + NADH + 3-(4-Hydroxyphenyl)pyruvate  (cytosol)
   Genes: (Carnobacterium_maltaromaticum_A39_bc83__testmultiplegenomes.RAST.CDS.3016 or Carnobacterium_maltaromaticum_A39_bc83__testmultiplegenomes.RAST.CDS.3518 or Carnobacterium_maltaromaticum_A39_bc83__testmultiplegenomes.RAST.CDS.289) or Carnobacterium_maltaromaticum_A39_bc83__testmultiplegenomes.RAST.CDS.290

21. Prephenate NADP plus oxidoreductasedecarboxylating, EC 1.3.1.13
   NADP+ + Prephenate → CO2 + NADPH + 3-(4-Hydroxyphenyl)pyruvate  (cytosol)
   Genes: Carnobacterium_maltaromaticum_A39_bc83__testmultiplegenomes.RAST.CDS.3518 or Carnobacterium_maltaromaticum_A39_bc83__testmultiplegenomes.RAST.CDS.289 or Carnobacterium_maltaromaticum_A39_bc83__testmultiplegenomes.RAST.CDS.3016